Fatty Acid Biosynthesis in Yarrowia lipolytica
Subsystem of Genome-scale model of Yarrowia lipolytica W29 (yhong075-sketch/iyali26_gem), a genome-scale metabolic model of Yarrowia lipolytica. It holds 16 reactions and 6 genes.

- H2O + Octanoyl -> H+_p+1 + octanoate + ACP in the cytoplasm. fatty acyl ACP hydrolase (EC 1.1.1.100, 1.3.1.9, 2.3.1.38, 2.3.1.39, 2.3.1.41, 2.3.1.86, 3.1.2.14, 4.2.1.59), encoded by COBRAProtein878 [YALI1B19844g] and YALI1_B25427g [YALI1B25427g].
- H2O + Myristoyl <-> H+_p+1 + myristate + ACP in the cytoplasm. fatty acyl ACP hydrolase (EC 1.1.1.100, 1.3.1.9, 2.3.1.38, 2.3.1.39, 2.3.1.41, 2.3.1.86, 3.1.2.14, 4.2.1.59), encoded by COBRAProtein878 [YALI1B19844g] and YALI1_B25427g [YALI1B25427g].
- H2O + cis tetradec 7 enoyl acyl carrier protein n <-> H+_p+1 + ACP + myristoleate in the cytoplasm. fatty acyl ACP hydrolase (EC 1.1.1.100, 1.3.1.9, 2.3.1.38, 2.3.1.39, 2.3.1.41, 2.3.1.86, 3.1.2.14, 4.2.1.59), encoded by COBRAProtein878 [YALI1B19844g] and YALI1_B25427g [YALI1B25427g].
- H2O + Palmitoyl <-> H+_p+1 + palmitate + ACP in the cytoplasm. fatty acyl ACP hydrolase (EC 1.1.1.100, 1.3.1.9, 2.3.1.38, 2.3.1.39, 2.3.1.41, 2.3.1.86, 3.1.2.14, 4.2.1.59), encoded by COBRAProtein878 [YALI1B19844g] and YALI1_B25427g [YALI1B25427g].
- H2O + cis hexadec 9 enoyl acyl carrier protein n <-> H+_p+1 + palmitoleate + ACP in the cytoplasm. fatty acyl ACP hydrolase (EC 1.1.1.100, 1.3.1.9, 2.3.1.38, 2.3.1.39, 2.3.1.41, 2.3.1.86, 3.1.2.14, 4.2.1.59), encoded by COBRAProtein878 [YALI1B19844g] and YALI1_B25427g [YALI1B25427g].
- H2O + Octadecanoyl <-> H+_p+1 + stearate + ACP in the cytoplasm. fatty acyl ACP hydrolase (EC 1.1.1.100, 1.3.1.9, 2.3.1.38, 2.3.1.39, 2.3.1.41, 2.3.1.86, 3.1.2.14, 4.2.1.59), encoded by COBRAProtein878 [YALI1B19844g] and YALI1_B25427g [YALI1B25427g].
- H2O + cis octadec 11 enoyl acyl carrier protein <-> H+_p+1 + oleate + ACP in the cytoplasm. fatty acyl ACP hydrolase (EC 1.1.1.100, 1.3.1.9, 2.3.1.38, 2.3.1.39, 2.3.1.41, 2.3.1.86, 3.1.2.14, 4.2.1.59), encoded by COBRAProtein878 [YALI1B19844g] and YALI1_B25427g [YALI1B25427g].
- H2O + Octadecynoyl <-> H+_p+1 + ACP + octadecadienoate in the cytoplasm. fatty acyl ACP hydrolase (EC 1.1.1.100, 1.3.1.9, 2.3.1.38, 2.3.1.39, 2.3.1.41, 2.3.1.86, 3.1.2.14, 4.2.1.59), encoded by COBRAProtein878 [YALI1B19844g] and YALI1_B25427g [YALI1B25427g].
- 3 H+_p+1 + 2 NADPH + carboxyacetyl-ACP + octanoyl-ACP -> H2O + CO2 + 2 NADP(+)_C21H28N7O17P3 + ACP1 + Decanoyl in the mitochondria. fatty acyl ACP synthase n C100ACP mitochondrial, encoded by YALI1_D18037g [YALI1D18037g] and YALI1_D32594g [YALI1D32594g] and YALI1_F38317g [YALI1F38317g] and YALI1_C27933g [YALI1C27933g].
- 3 H+_p+1 + 2 NADPH + carboxyacetyl-ACP + Decanoyl -> H2O + CO2 + 2 NADP(+)_C21H28N7O17P3 + ACP1 + Dodecanoyl in the mitochondria. fatty acyl ACP synthase n C120ACP mitochondrial, encoded by YALI1_D18037g [YALI1D18037g] and YALI1_D32594g [YALI1D32594g] and YALI1_F38317g [YALI1F38317g] and YALI1_C27933g [YALI1C27933g].
- 3 H+_p+1 + 2 NADPH + carboxyacetyl-ACP + Dodecanoyl -> H2O + CO2 + 2 NADP(+)_C21H28N7O17P3 + ACP1 + Myristoyl in the mitochondria. fatty acyl ACP synthase n C140ACP mitochondrial, encoded by YALI1_D18037g [YALI1D18037g] and YALI1_D32594g [YALI1D32594g] and YALI1_F38317g [YALI1F38317g] and YALI1_C27933g [YALI1C27933g].
- 3 H+_p+1 + 2 NADPH + carboxyacetyl-ACP + Myristoyl -> H2O + CO2 + 2 NADP(+)_C21H28N7O17P3 + ACP1 + Palmitoyl in the mitochondria. fatty acyl ACP synthase n C160ACP mitochondrial, encoded by YALI1_D18037g [YALI1D18037g] and YALI1_D32594g [YALI1D32594g] and YALI1_F38317g [YALI1F38317g] and YALI1_C27933g [YALI1C27933g].
- 4 H+_p+1 + oxygen + 3 NADPH + carboxyacetyl-ACP + Myristoyl -> 3 H2O + CO2 + 3 NADP(+)_C21H28N7O17P3 + ACP1 + cis hexadec 9 enoyl acyl carrier protein n in the mitochondria. fatty acyl ACP synthase n C161ACP mitochondrial, encoded by YALI1_D18037g [YALI1D18037g] and YALI1_D32594g [YALI1D32594g] and YALI1_F38317g [YALI1F38317g] and YALI1_C27933g [YALI1C27933g].
- 4 H+_p+1 + oxygen + 3 NADPH + carboxyacetyl-ACP + Dodecanoyl -> 3 H2O + CO2 + 3 NADP(+)_C21H28N7O17P3 + ACP1 + cis tetradec 7 enoyl acyl carrier protein n in the mitochondria. fatty acyl ACP synthase n C141ACP mitochondrial, encoded by YALI1_D18037g [YALI1D18037g] and YALI1_D32594g [YALI1D32594g] and YALI1_F38317g [YALI1F38317g] and YALI1_C27933g [YALI1C27933g].
- H2O + Decanoyl -> H+_p+1 + decanoate + ACP in the cytoplasm. fatty acyl ACP hydrolase (EC 1.1.1.100, 1.3.1.9, 2.3.1.38, 2.3.1.39, 2.3.1.41, 2.3.1.86, 3.1.2.14, 4.2.1.59), encoded by COBRAProtein878 [YALI1B19844g] and YALI1_B25427g [YALI1B25427g].
- H2O + Dodecanoyl -> H+_p+1 + laurate + ACP in the cytoplasm. fatty acyl ACP hydrolase (EC 1.1.1.100, 1.3.1.9, 2.3.1.38, 2.3.1.39, 2.3.1.41, 2.3.1.86, 3.1.2.14, 4.2.1.59), encoded by COBRAProtein878 [YALI1B19844g] and YALI1_B25427g [YALI1B25427g].

Genes: COBRAProtein878, YALI1_B25427g, YALI1_D18037g, YALI1_D32594g, YALI1_F38317g, YALI1_C27933g